Pantothenate and CoA biosynthesis in an organism or community that the file does not name
Subsystem of PS_utrecht_gapfilled_RCH2-N-Acetyl-D-glucosamine (NJPBioInfoProjects/bf768_final_project_psimiae_database), a genome-scale metabolic model of an organism or community that the file does not name. It holds 11 reactions and 2 genes.
The model file names no subsystems; reactions are grouped by the subsystem or pathway that their identifiers have in BiGG, VMH, KEGG or MetaCyc, so a group may be only a fragment of its pathway.

1. (R)-Pantoate:NADP+ 2-oxidoreductase (rxn01790_c0), EC 1.1.1.169
   NADP + Pantoate <=> NADPH + H+ + 2-Dehydropantoate  (cytosol)
   Genes: PS417_08445 and PS417_22515

2. pyruvate:pyruvate acetaldehydetransferase (decarboxylating) (rxn00003_c0), EC 2.2.1.6
   2 Pyruvate + H+ => CO2 + ALCTT  (cytosol)

3. 2,3-Dihydroxy-3-methylbutanoate:NADP+ oxidoreductase (isomerizing) (rxn02186_c0), EC 1.1.1.86
   ALCTT + H+ + NADPH => NADP + 2,3-Dihydroxy-isovalerate  (cytosol)

4. 2,3-Dihydroxy-3-methylbutanoate hydro-lyase (rxn00898_c0), EC 4.2.1.9
   2,3-Dihydroxy-isovalerate => 3-Methyl-2-oxobutanoate + H2O  (cytosol)

5. 5,10-Methylenetetrahydrofolate:3-methyl-2-oxobutanoate hydroxymethyltransferase (rxn00912_c0), EC 2.1.2.11
   5-10-Methylenetetrahydrofolate + H2O + 3-Methyl-2-oxobutanoate => Tetrahydrofolate + 2-Dehydropantoate  (cytosol)

6. Pantothenate amidohydrolase (rxn01792_c0), EC 3.5.1.22
   beta-Alanine + Pantoate => PAN + H2O  (cytosol)

7. ATP:pantothenate 4'-phosphotransferase (rxn12510_c0), EC 2.7.1.33
   PAN + ATP => ADP + 4-phosphopantothenate + H+  (cytosol)

8. (R)-4'-Phosphopantothenate:L-cysteine ligase (rxn12512_c0), EC 6.3.2.51, 6.3.2.5
   L-Cysteine + 4-phosphopantothenate + ATP => AMP + PPi + (R)-4'-Phosphopantothenoyl-L-cysteine + 2 H+  (cytosol)

9. N-[(R)-4'-Phosphopantothenoyl]-L-cysteine carboxy-lyase (rxn02341_c0), EC 4.1.1.36
   H+ + (R)-4'-Phosphopantothenoyl-L-cysteine => CO2 + Phosphopantetheine  (cytosol)

10. [Acyl-carrier-protein] 4'-pantetheine-phosphohydrolase (rxn06022_c0), EC 3.1.4.14
   apo-ACP + 2 H+ + Phosphopantetheine => H2O + ACP  (cytosol)

11. acyl carrier protein synthase, mitochondrial (rxn09532_c0)
   Adenosine 3-5-bisphosphate + Phosphopantetheine + 2 H+ => H2O + CoA  (cytosol)

Genes: PS417_08445, PS417_22515